Glutamate metabolism in Staphylococcus simulans FDAARGOS 124
Subsystem of EMBL GEMs Staphylococcus simulans FDAARGOS 124, a genome-scale metabolic model of Staphylococcus simulans FDAARGOS 124. It holds 3 reactions and 5 genes.
The model file names no subsystems; reactions are grouped by the subsystem or pathway that their identifiers have in BiGG, VMH, KEGG or MetaCyc, so a group may be only a fragment of its pathway.

1. Glutamine synthetase, EC 6.3.1.2
   ATP + L-Glutamate + Ammonium → ADP + L-Glutamine + H+ + Phosphate  (cytosol)
   Genes: glnA [WP_002480826_1]

2. Glutamate synthase  NADH2, EC 1.4.1.14
   2-Oxoglutarate + L-Glutamine + H+ + Nicotinamide adenine dinucleotide - reduced → 2 L-Glutamate + Nicotinamide adenine dinucleotide  (cytosol)
   Genes: (WP_057510349.1 and WP_061054936.1) or (WP_057510349.1 and WP_061055140.1)

3. Glutamate dehydrogenase  NAD, EC 1.4.1.4
   L-Glutamate + H2O + Nicotinamide adenine dinucleotide → 2-Oxoglutarate + H+ + Nicotinamide adenine dinucleotide - reduced + Ammonium  (cytosol)
   Genes: MUA87_RS09510 [WP_002481866_1]

Genes: glnA, MUA87_RS09510, WP_057510349.1, WP_061054936.1, WP_061055140.1